Pathway: Metabolic pathways - Bacillus sp. BS34A (part 1 of 8)
KEGG pathway bacl01100
Organism: Bacillus sp. BS34A (Prokaryotes > Bacteria > Bacilli > Bacillus)
Genes are placed on KEGG's reference pathway by orthology. The organism may not use every step.
Class: Pathway map

Fatty acid biosynthesis, elongation (module M00083, complete in this genome):
Step 1: Acetyl-[acyl-carrier protein] + Malonyl-[acyl-carrier protein] <=> Acetoacetyl-[acp]. Acetyl-[acyl-carrier protein] + Malonyl-[acyl-carrier protein] <=> Acetoacetyl-[acp] + CO2 + Acyl-carrier protein (R04355, EC 2.3.1.179). Catalysed by 3-oxoacyl-[acyl-carrier-protein] synthase II: fabF (BS34A_12510).
Step 2: Acetoacetyl-[acp] <=> (3R)-3-Hydroxybutanoyl-[acyl-carrier protein]. (3R)-3-Hydroxybutanoyl-[acyl-carrier protein] + NADP+ <=> Acetoacetyl-[acp] + NADPH + H+ (R04533, EC 1.1.1.100). Catalysed by 3-oxoacyl-[acyl-carrier protein] reductase: yjdA (BS34A_13270), fabG_1 (BS34A_17590), fabG_2 (BS34A_18540), fabG_4 (BS34A_32070), yusR (BS34A_35900), yvaG (BS34A_36650).
Step 3: (3R)-3-Hydroxybutanoyl-[acyl-carrier protein] <=> But-2-enoyl-[acyl-carrier protein]. (3R)-3-Hydroxybutanoyl-[acyl-carrier protein] <=> But-2-enoyl-[acyl-carrier protein] + H2O (R04428, EC 4.2.1.59). Catalysed by 3-hydroxyacyl-[acyl-carrier-protein] dehydratase: fabZ_1 (BS34A_04630), fabZ_2 (BS34A_39510).
Step 4: But-2-enoyl-[acyl-carrier protein] <=> Butyryl-[acp]. Butyryl-[acp] + NAD+ <=> But-2-enoyl-[acyl-carrier protein] + NADH + H+ (R04429, EC 1.3.1.9). Catalysed by enoyl-[acyl-carrier protein] reductase I: fabI (BS34A_12950). Alternatively: Butyryl-[acp] + NADP+ <=> But-2-enoyl-[acyl-carrier protein] + NADPH + H+ (R04430, EC 1.3.1.10, 1.3.1.104). Catalysed by enoyl-[acyl-carrier protein] reductase I: fabI; enoyl-[acyl-carrier protein] reductase III: fabL (BS34A_09630).
Step 5: Butyryl-[acp] + Malonyl-[acyl-carrier protein] <=> 3-Oxohexanoyl-[acp]. Butyryl-[acp] + Malonyl-[acyl-carrier protein] <=> 3-Oxohexanoyl-[acp] + CO2 + Acyl-carrier protein (R04952, EC 2.3.1.179). Catalysed by 3-oxoacyl-[acyl-carrier-protein] synthase II: fabF.
Step 6: 3-Oxohexanoyl-[acp] <=> (3R)-3-Hydroxyhexanoyl-[acyl-carrier protein]. (3R)-3-Hydroxyhexanoyl-[acyl-carrier protein] + NADP+ <=> 3-Oxohexanoyl-[acp] + NADPH + H+ (R04953, EC 1.1.1.100). Catalysed by 3-oxoacyl-[acyl-carrier protein] reductase: yjdA, fabG_1, fabG_2, fabG_4, yusR, yvaG.
Step 7: (3R)-3-Hydroxyhexanoyl-[acyl-carrier protein] <=> trans-Hex-2-enoyl-[acp]. (3R)-3-Hydroxyhexanoyl-[acyl-carrier protein] <=> trans-Hex-2-enoyl-[acp] + H2O (R04954, EC 4.2.1.59). Catalysed by 3-hydroxyacyl-[acyl-carrier-protein] dehydratase: fabZ_1, fabZ_2.
Step 8: trans-Hex-2-enoyl-[acp] <=> Hexanoyl-[acp]. Hexanoyl-[acp] + NAD+ <=> trans-Hex-2-enoyl-[acp] + NADH + H+ (R04955, EC 1.3.1.9). Catalysed by enoyl-[acyl-carrier protein] reductase I: fabI. Alternatively: Hexanoyl-[acp] + NADP+ <=> trans-Hex-2-enoyl-[acp] + NADPH + H+ (R04956, EC 1.3.1.10, 1.3.1.104). Catalysed by enoyl-[acyl-carrier protein] reductase I: fabI; enoyl-[acyl-carrier protein] reductase III: fabL.
Step 9: Hexanoyl-[acp] + Malonyl-[acyl-carrier protein] <=> 3-Oxooctanoyl-[acp]. Hexanoyl-[acp] + Malonyl-[acyl-carrier protein] <=> 3-Oxooctanoyl-[acp] + CO2 + Acyl-carrier protein (R04957, EC 2.3.1.179). Catalysed by 3-oxoacyl-[acyl-carrier-protein] synthase II: fabF.
Step 10: 3-Oxooctanoyl-[acp] <=> (3R)-3-Hydroxyoctanoyl-[acyl-carrier protein]. (3R)-3-Hydroxyoctanoyl-[acyl-carrier protein] + NADP+ <=> 3-Oxooctanoyl-[acp] + NADPH + H+ (R04536, EC 1.1.1.100). Catalysed by 3-oxoacyl-[acyl-carrier protein] reductase: yjdA, fabG_1, fabG_2, fabG_4, yusR, yvaG.
Step 11: (3R)-3-Hydroxyoctanoyl-[acyl-carrier protein] <=> trans-Oct-2-enoyl-[acp]. (3R)-3-Hydroxyoctanoyl-[acyl-carrier protein] <=> trans-Oct-2-enoyl-[acp] + H2O (R04537, EC 4.2.1.59). Catalysed by 3-hydroxyacyl-[acyl-carrier-protein] dehydratase: fabZ_1, fabZ_2.
Step 12: trans-Oct-2-enoyl-[acp] <=> Octanoyl-[acp]. Octanoyl-[acp] + NAD+ <=> trans-Oct-2-enoyl-[acp] + NADH + H+ (R04958, EC 1.3.1.9). Catalysed by enoyl-[acyl-carrier protein] reductase I: fabI. Alternatively: Octanoyl-[acp] + NADP+ <=> trans-Oct-2-enoyl-[acp] + NADPH + H+ (R04959, EC 1.3.1.10, 1.3.1.104). Catalysed by enoyl-[acyl-carrier protein] reductase I: fabI; enoyl-[acyl-carrier protein] reductase III: fabL.
Step 13: Octanoyl-[acp] + Malonyl-[acyl-carrier protein] <=> 3-Oxodecanoyl-[acp]. Octanoyl-[acp] + Malonyl-[acyl-carrier protein] <=> 3-Oxodecanoyl-[acp] + CO2 + Acyl-carrier protein (R04960, EC 2.3.1.179). Catalysed by 3-oxoacyl-[acyl-carrier-protein] synthase II: fabF.
Step 14: 3-Oxodecanoyl-[acp] <=> (3R)-3-Hydroxydecanoyl-[acyl-carrier protein]. (3R)-3-Hydroxydecanoyl-[acyl-carrier protein] + NADP+ <=> 3-Oxodecanoyl-[acp] + NADPH (R04534, EC 1.1.1.100). Catalysed by 3-oxoacyl-[acyl-carrier protein] reductase: yjdA, fabG_1, fabG_2, fabG_4, yusR, yvaG.
Step 15: (3R)-3-Hydroxydecanoyl-[acyl-carrier protein] <=> trans-Dec-2-enoyl-[acp]. (3R)-3-Hydroxydecanoyl-[acyl-carrier protein] <=> trans-Dec-2-enoyl-[acp] + H2O (R04535, EC 4.2.1.59). Catalysed by 3-hydroxyacyl-[acyl-carrier-protein] dehydratase: fabZ_1, fabZ_2.
Step 16: trans-Dec-2-enoyl-[acp] <=> Decanoyl-[acp]. Decanoyl-[acp] + NAD+ <=> trans-Dec-2-enoyl-[acp] + NADH + H+ (R04961, EC 1.3.1.9). Catalysed by enoyl-[acyl-carrier protein] reductase I: fabI. Alternatively: Decanoyl-[acp] + NADP+ <=> trans-Dec-2-enoyl-[acp] + NADPH + H+ (R04962, EC 1.3.1.10, 1.3.1.104). Catalysed by enoyl-[acyl-carrier protein] reductase I: fabI; enoyl-[acyl-carrier protein] reductase III: fabL.
Step 17: Decanoyl-[acp] + Malonyl-[acyl-carrier protein] <=> 3-Oxododecanoyl-[acp]. Decanoyl-[acp] + Malonyl-[acyl-carrier protein] <=> 3-Oxododecanoyl-[acp] + CO2 + Acyl-carrier protein (R04963, EC 2.3.1.179). Catalysed by 3-oxoacyl-[acyl-carrier-protein] synthase II: fabF.
Step 18: 3-Oxododecanoyl-[acp] <=> (3R)-3-Hydroxydodecanoyl-[acyl-carrier protein]. (3R)-3-Hydroxydodecanoyl-[acyl-carrier protein] + NADP+ <=> 3-Oxododecanoyl-[acp] + NADPH + H+ (R04964, EC 1.1.1.100). Catalysed by 3-oxoacyl-[acyl-carrier protein] reductase: yjdA, fabG_1, fabG_2, fabG_4, yusR, yvaG.
Step 19: (3R)-3-Hydroxydodecanoyl-[acyl-carrier protein] <=> trans-Dodec-2-enoyl-[acp]. (3R)-3-Hydroxydodecanoyl-[acyl-carrier protein] <=> trans-Dodec-2-enoyl-[acp] + H2O (R04965, EC 4.2.1.59). Catalysed by 3-hydroxyacyl-[acyl-carrier-protein] dehydratase: fabZ_1, fabZ_2.
Step 20: trans-Dodec-2-enoyl-[acp] <=> Dodecanoyl-[acyl-carrier protein]. Dodecanoyl-[acyl-carrier protein] + NAD+ <=> trans-Dodec-2-enoyl-[acp] + NADH + H+ (R04724, EC 1.3.1.9). Catalysed by enoyl-[acyl-carrier protein] reductase I: fabI. Alternatively: Dodecanoyl-[acyl-carrier protein] + NADP+ <=> trans-Dodec-2-enoyl-[acp] + NADPH + H+ (R04725, EC 1.3.1.10, 1.3.1.104). Catalysed by enoyl-[acyl-carrier protein] reductase I: fabI; enoyl-[acyl-carrier protein] reductase III: fabL.
Step 21: Dodecanoyl-[acyl-carrier protein] + Malonyl-[acyl-carrier protein] <=> 3-Oxotetradecanoyl-[acp]. Dodecanoyl-[acyl-carrier protein] + Malonyl-[acyl-carrier protein] <=> 3-Oxotetradecanoyl-[acp] + CO2 + Acyl-carrier protein (R04726, EC 2.3.1.179). Catalysed by 3-oxoacyl-[acyl-carrier-protein] synthase II: fabF.
Step 22: 3-Oxotetradecanoyl-[acp] <=> (3R)-3-Hydroxytetradecanoyl-[acyl-carrier protein]. (3R)-3-Hydroxytetradecanoyl-[acyl-carrier protein] + NADP+ <=> 3-Oxotetradecanoyl-[acp] + NADPH + H+ (R04566, EC 1.1.1.100). Catalysed by 3-oxoacyl-[acyl-carrier protein] reductase: yjdA, fabG_1, fabG_2, fabG_4, yusR, yvaG.
Step 23: (3R)-3-Hydroxytetradecanoyl-[acyl-carrier protein] <=> trans-Tetradec-2-enoyl-[acp]. (3R)-3-Hydroxytetradecanoyl-[acyl-carrier protein] <=> trans-Tetradec-2-enoyl-[acp] + H2O (R04568, EC 4.2.1.59). Catalysed by 3-hydroxyacyl-[acyl-carrier-protein] dehydratase: fabZ_1, fabZ_2.
Step 24: trans-Tetradec-2-enoyl-[acp] <=> Tetradecanoyl-[acp]. Tetradecanoyl-[acp] + NAD+ <=> trans-Tetradec-2-enoyl-[acp] + NADH + H+ (R04966, EC 1.3.1.9). Catalysed by enoyl-[acyl-carrier protein] reductase I: fabI. Alternatively: Tetradecanoyl-[acp] + NADP+ <=> trans-Tetradec-2-enoyl-[acp] + NADPH + H+ (R04967, EC 1.3.1.10, 1.3.1.104). Catalysed by enoyl-[acyl-carrier protein] reductase I: fabI; enoyl-[acyl-carrier protein] reductase III: fabL.
Step 25: Tetradecanoyl-[acp] + Malonyl-[acyl-carrier protein] <=> 3-Oxohexadecanoyl-[acp]. Tetradecanoyl-[acp] + Malonyl-[acyl-carrier protein] <=> 3-Oxohexadecanoyl-[acp] + CO2 + Acyl-carrier protein (R04968, EC 2.3.1.179). Catalysed by 3-oxoacyl-[acyl-carrier-protein] synthase II: fabF.
Step 26: 3-Oxohexadecanoyl-[acp] <=> (3R)-3-Hydroxypalmitoyl-[acyl-carrier protein]. (3R)-3-Hydroxypalmitoyl-[acyl-carrier protein] + NADP+ <=> 3-Oxohexadecanoyl-[acp] + NADPH + H+ (R04543, EC 1.1.1.100). Catalysed by 3-oxoacyl-[acyl-carrier protein] reductase: yjdA, fabG_1, fabG_2, fabG_4, yusR, yvaG.
Step 27: (3R)-3-Hydroxypalmitoyl-[acyl-carrier protein] <=> trans-Hexadec-2-enoyl-[acp]. (3R)-3-Hydroxypalmitoyl-[acyl-carrier protein] <=> trans-Hexadec-2-enoyl-[acp] + H2O (R04544, EC 4.2.1.59). Catalysed by 3-hydroxyacyl-[acyl-carrier-protein] dehydratase: fabZ_1, fabZ_2.
Step 28: trans-Hexadec-2-enoyl-[acp] <=> Hexadecanoyl-[acp]. Hexadecanoyl-[acp] + NAD+ <=> trans-Hexadec-2-enoyl-[acp] + NADH + H+ (R04969, EC 1.3.1.9). Catalysed by enoyl-[acyl-carrier protein] reductase I: fabI. Alternatively: Hexadecanoyl-[acp] + NADP+ <=> trans-Hexadec-2-enoyl-[acp] + NADPH + H+ (R04970, EC 1.3.1.10, 1.3.1.104). Catalysed by enoyl-[acyl-carrier protein] reductase I: fabI; enoyl-[acyl-carrier protein] reductase III: fabL.

Tetrahydrofolate biosynthesis, GTP => THF (module M00126, complete in this genome):
Step 1: GTP <=> Formamidopyrimidine nucleoside triphosphate. GTP + H2O <=> Formamidopyrimidine nucleoside triphosphate (R00428, EC 3.5.4.16). Catalysed by GTP cyclohydrolase IA: folE (BS34A_25070); GTP cyclohydrolase IB: yciA (BS34A_03890).
Step 2: Formamidopyrimidine nucleoside triphosphate <=> 2,5-Diaminopyrimidine nucleoside triphosphate. Formamidopyrimidine nucleoside triphosphate + H2O <=> 2,5-Diaminopyrimidine nucleoside triphosphate + Formate (R05046, EC 3.5.4.16). Catalysed by GTP cyclohydrolase IA: folE; GTP cyclohydrolase IB: yciA.
Step 3: 2,5-Diaminopyrimidine nucleoside triphosphate <=> 2,5-Diamino-6-(5'-triphosphoryl-3',4'-trihydroxy-2'-oxopentyl)-amino-4-oxopyrimidine (R05048, EC 3.5.4.16). Catalysed by GTP cyclohydrolase IA: folE; GTP cyclohydrolase IB: yciA.
Step 4: 2,5-Diamino-6-(5'-triphosphoryl-3',4'-trihydroxy-2'-oxopentyl)-amino-4-oxopyrimidine <=> 7,8-Dihydroneopterin 3'-triphosphate. 7,8-Dihydroneopterin 3'-triphosphate + H2O <=> 2,5-Diamino-6-(5'-triphosphoryl-3',4'-trihydroxy-2'-oxopentyl)-amino-4-oxopyrimidine (R04639, EC 3.5.4.16). Catalysed by GTP cyclohydrolase IA: folE; GTP cyclohydrolase IB: yciA.
Step 5: 7,8-Dihydroneopterin 3'-triphosphate <=> Dihydroneopterin phosphate. Reaction R04638. No gene is listed for this step.
Step 6: Dihydroneopterin phosphate <=> 7,8-Dihydroneopterin. Reaction R04621. No gene is listed for this step.
Alternative to steps 5-6: 7,8-Dihydroneopterin 3'-triphosphate <=> 7,8-Dihydroneopterin. 7,8-Dihydroneopterin 3'-triphosphate + 3 H2O <=> 7,8-Dihydroneopterin + 3 Orthophosphate (R04620, EC 3.1.3.1). Catalysed by alkaline phosphatase: phoB (BS34A_06580), phoA (BS34A_10610); alkaline phosphatase D: phoD (BS34A_03170).
Step 7: 7,8-Dihydroneopterin <=> 6-(Hydroxymethyl)-7,8-dihydropterin. 7,8-Dihydroneopterin <=> Glycolaldehyde + 6-(Hydroxymethyl)-7,8-dihydropterin (R03504, EC 4.1.2.25). Catalysed by 7,8-dihydroneopterin aldolase/epimerase/oxygenase: folB (BS34A_00970).
Step 8: 6-(Hydroxymethyl)-7,8-dihydropterin <=> 6-Hydroxymethyl-7,8-dihydropterin diphosphate. ATP + 6-(Hydroxymethyl)-7,8-dihydropterin <=> AMP + 6-Hydroxymethyl-7,8-dihydropterin diphosphate (R03503, EC 2.7.6.3). Catalysed by 2-amino-4-hydroxy-6-hydroxymethyldihydropteridine diphosphokinase: folK (BS34A_00980).
Step 9: From the product of step 7: 6-(Hydroxymethyl)-7,8-dihydropterin <=> Dihydropteroate. 6-(Hydroxymethyl)-7,8-dihydropterin + 4-Aminobenzoate <=> Dihydropteroate + H2O (R03066, EC 2.5.1.15). Catalysed by dihydropteroate synthase: sul (BS34A_00960).
Step 10: From the product of step 8: 6-Hydroxymethyl-7,8-dihydropterin diphosphate <=> Dihydropteroate. 6-Hydroxymethyl-7,8-dihydropterin diphosphate + 4-Aminobenzoate <=> Diphosphate + Dihydropteroate (R03067, EC 2.5.1.15). Catalysed by dihydropteroate synthase: sul.
Step 11: Dihydropteroate <=> Dihydrofolate. ATP + Dihydropteroate + L-Glutamate <=> ADP + Orthophosphate + Dihydrofolate (R02237, EC 6.3.2.12, 6.3.2.17). Catalysed by dihydrofolate synthase / folylpolyglutamate synthase: folC (BS34A_30630).
Step 12: Dihydrofolate <=> Tetrahydrofolate. Tetrahydrofolate + NAD+ <=> Dihydrofolate + NADH + H+ (R00936, EC 1.5.1.3). Catalysed by dihydrofolate reductase: dfrA (BS34A_24050). Alternatively: Tetrahydrofolate + NADP+ <=> Dihydrofolate + NADPH + H+ (R00939, EC 1.5.1.3). Catalysed by dihydrofolate reductase: dfrA.

De novo purine biosynthesis, PRPP + glutamine => IMP (module M00048, complete in this genome):
Step 1: 5-Phospho-alpha-D-ribose 1-diphosphate + L-Glutamine <=> 5-Phosphoribosylamine. 5-Phosphoribosylamine + Diphosphate + L-Glutamate <=> L-Glutamine + 5-Phospho-alpha-D-ribose 1-diphosphate + H2O (R01072, EC 2.4.2.14). Catalysed by amidophosphoribosyltransferase: purF (BS34A_07440).
Step 2: 5-Phosphoribosylamine <=> 5'-Phosphoribosylglycinamide. ATP + 5-Phosphoribosylamine + Glycine <=> ADP + Orthophosphate + 5'-Phosphoribosylglycinamide (R04144, EC 6.3.4.13). Catalysed by phosphoribosylamine---glycine ligase: purD (BS34A_07480).
Step 3: 5'-Phosphoribosylglycinamide <=> 5'-Phosphoribosyl-N-formylglycinamide. 10-Formyltetrahydrofolate + 5'-Phosphoribosylglycinamide <=> Tetrahydrofolate + 5'-Phosphoribosyl-N-formylglycinamide (R04325, EC 2.1.2.2). Catalysed by phosphoribosylglycinamide formyltransferase 1: purN (BS34A_07460). Alternatively: Formate + ATP + 5'-Phosphoribosylglycinamide <=> ADP + Orthophosphate + 5'-Phosphoribosyl-N-formylglycinamide (R06974, EC 6.3.1.21). Catalysed by phosphoribosylglycinamide formyltransferase 2: purT (BS34A_02770).
Step 4: 5'-Phosphoribosyl-N-formylglycinamide <=> 2-(Formamido)-N1-(5'-phosphoribosyl)acetamidine. ATP + 5'-Phosphoribosyl-N-formylglycinamide + L-Glutamine + H2O <=> ADP + Orthophosphate + 2-(Formamido)-N1-(5'-phosphoribosyl)acetamidine + L-Glutamate (R04463, EC 6.3.5.3). Catalysed by phosphoribosylformylglycinamidine synthase subunit PurS: BS34A_07410; phosphoribosylformylglycinamidine synthase subunit PurQ / glutaminase: purQ (BS34A_07420); phosphoribosylformylglycinamidine synthase subunit PurL: purL (BS34A_07430).
Step 5: 2-(Formamido)-N1-(5'-phosphoribosyl)acetamidine <=> Aminoimidazole ribotide. ATP + 2-(Formamido)-N1-(5'-phosphoribosyl)acetamidine <=> ADP + Orthophosphate + Aminoimidazole ribotide (R04208, EC 6.3.3.1). Catalysed by phosphoribosylformylglycinamidine cyclo-ligase: purM (BS34A_07450).
Step 6: Aminoimidazole ribotide <=> 5-Carboxyamino-1-(5-phospho-D-ribosyl)imidazole. ATP + Aminoimidazole ribotide + HCO3- <=> ADP + Orthophosphate + 5-Carboxyamino-1-(5-phospho-D-ribosyl)imidazole (R07404, EC 6.3.4.18). Catalysed by 5-(carboxyamino)imidazole ribonucleotide synthase: purK (BS34A_07380).
Step 7: 5-Carboxyamino-1-(5-phospho-D-ribosyl)imidazole <=> 1-(5-Phospho-D-ribosyl)-5-amino-4-imidazolecarboxylate (R07405, EC 5.4.99.18). Catalysed by 5-(carboxyamino)imidazole ribonucleotide mutase: purE (BS34A_07370).
Step 8: 1-(5-Phospho-D-ribosyl)-5-amino-4-imidazolecarboxylate <=> 1-(5'-Phosphoribosyl)-5-amino-4-(N-succinocarboxamide)-imidazole. ATP + 1-(5-Phospho-D-ribosyl)-5-amino-4-imidazolecarboxylate + L-Aspartate <=> ADP + Orthophosphate + 1-(5'-Phosphoribosyl)-5-amino-4-(N-succinocarboxamide)-imidazole (R04591, EC 6.3.2.6). Catalysed by phosphoribosylaminoimidazole-succinocarboxamide synthase: purC (BS34A_07400).
Step 9: 1-(5'-Phosphoribosyl)-5-amino-4-(N-succinocarboxamide)-imidazole <=> 1-(5'-Phosphoribosyl)-5-amino-4-imidazolecarboxamide. 1-(5'-Phosphoribosyl)-5-amino-4-(N-succinocarboxamide)-imidazole <=> Fumarate + 1-(5'-Phosphoribosyl)-5-amino-4-imidazolecarboxamide (R04559, EC 4.3.2.2). Catalysed by adenylosuccinate lyase: purB (BS34A_07390).
Step 10: 1-(5'-Phosphoribosyl)-5-amino-4-imidazolecarboxamide <=> 1-(5'-Phosphoribosyl)-5-formamido-4-imidazolecarboxamide. 10-Formyltetrahydrofolate + 1-(5'-Phosphoribosyl)-5-amino-4-imidazolecarboxamide <=> Tetrahydrofolate + 1-(5'-Phosphoribosyl)-5-formamido-4-imidazolecarboxamide (R04560, EC 2.1.2.3). Catalysed by phosphoribosylaminoimidazolecarboxamide formyltransferase / IMP cyclohydrolase: purH (BS34A_07470).
Step 11: 1-(5'-Phosphoribosyl)-5-formamido-4-imidazolecarboxamide <=> IMP. IMP + H2O <=> 1-(5'-Phosphoribosyl)-5-formamido-4-imidazolecarboxamide (R01127, EC 3.5.4.10). Catalysed by phosphoribosylaminoimidazolecarboxamide formyltransferase / IMP cyclohydrolase: purH.

Pentose phosphate pathway (Pentose phosphate cycle) (module M00004, complete in this genome):
Step 1: beta-D-Glucose 6-phosphate <=> D-Glucono-1,5-lactone 6-phosphate. beta-D-Glucose 6-phosphate + NADP+ <=> D-Glucono-1,5-lactone 6-phosphate + NADPH + H+ (R02736, EC 1.1.1.363, 1.1.1.49). Catalysed by glucose-6-phosphate 1-dehydrogenase: zwf (BS34A_26200). Alternatively: beta-D-Glucose 6-phosphate + NAD+ <=> D-Glucono-1,5-lactone 6-phosphate + NADH + H+ (R10907, EC 1.1.1.363). Catalysed by glucose-6-phosphate 1-dehydrogenase: zwf.
Step 2: D-Glucono-1,5-lactone 6-phosphate <=> 6-Phospho-D-gluconate. D-Glucono-1,5-lactone 6-phosphate + H2O <=> 6-Phospho-D-gluconate (R02035, EC 3.1.1.31). Catalysed by 6-phosphogluconolactonase: ykgB (BS34A_14400).
Step 3: 6-Phospho-D-gluconate <=> D-Ribulose 5-phosphate. 6-Phospho-D-gluconate + NADP+ <=> D-Ribulose 5-phosphate + CO2 + NADPH + H+ (R01528, EC 1.1.1.44). Catalysed by 6-phosphogluconate dehydrogenase: yqjI (BS34A_26210), yqeC (BS34A_28170), gntZ (BS34A_43350). Alternatively: 6-Phospho-D-gluconate + NAD+ <=> D-Ribulose 5-phosphate + CO2 + NADH + H+ (R10221, EC 1.1.1.343). Catalysed by 6-phosphogluconate dehydrogenase: yqjI, yqeC, gntZ.
Step 4: D-Ribulose 5-phosphate <=> D-Xylulose 5-phosphate (R01529, EC 5.1.3.1). Catalysed by ribulose-phosphate 3-epimerase: rpe (BS34A_17480).
Step 5: From the product of step 3: D-Ribulose 5-phosphate <=> D-Ribose 5-phosphate. D-Ribose 5-phosphate <=> D-Ribulose 5-phosphate (R01056, EC 5.3.1.6). Catalysed by ribose 5-phosphate isomerase B: ywlF (BS34A_40070).
Step 6: D-Ribose 5-phosphate + D-Xylulose 5-phosphate <=> Sedoheptulose 7-phosphate + D-Glyceraldehyde 3-phosphate. Sedoheptulose 7-phosphate + D-Glyceraldehyde 3-phosphate <=> D-Ribose 5-phosphate + D-Xylulose 5-phosphate (R01641, EC 2.2.1.1). Catalysed by transketolase: tkt (BS34A_19830).
Step 7: Sedoheptulose 7-phosphate + D-Glyceraldehyde 3-phosphate <=> D-Erythrose 4-phosphate + D-Fructose 6-phosphate (R08575, EC 2.2.1.2). Catalysed by transaldolase: ywjH (BS34A_40260).
Step 8: D-Erythrose 4-phosphate + D-Xylulose 5-phosphate <=> D-Fructose 6-phosphate + D-Glyceraldehyde 3-phosphate. D-Fructose 6-phosphate + D-Glyceraldehyde 3-phosphate <=> D-Erythrose 4-phosphate + D-Xylulose 5-phosphate (R01067, EC 2.2.1.1). Catalysed by transketolase: tkt.
Step 9: D-Fructose 6-phosphate <=> alpha-D-Glucose 6-phosphate. alpha-D-Glucose 6-phosphate <=> D-Fructose 6-phosphate (R13199, EC 5.3.1.9). Catalysed by glucose-6-phosphate isomerase: pgi (BS34A_34320).
Step 10: alpha-D-Glucose 6-phosphate <=> beta-D-Glucose 6-phosphate (R02739, EC 5.3.1.9). Catalysed by glucose-6-phosphate isomerase: pgi.

Citrate cycle (TCA cycle, Krebs cycle) (module M00009, complete in this genome):
Step 1: Acetyl-CoA + Oxaloacetate <=> Citrate. Citrate + CoA <=> Acetyl-CoA + H2O + Oxaloacetate (R00351, EC 2.3.3.1, 2.3.3.5). Catalysed by citrate synthase: citA (BS34A_10640), mmgD (BS34A_26500), citZ (BS34A_31770).
Step 2: Citrate <=> Isocitrate. Citrate <=> cis-Aconitate + H2O (R01325, EC 4.2.1.3). Catalysed by aconitate hydratase: citB (BS34A_19940). Then: Isocitrate <=> cis-Aconitate + H2O (R01900, EC 4.2.1.3). Catalysed by aconitate hydratase: citB. Alternatively: Citrate <=> Isocitrate (R01324, EC 4.2.1.3). Catalysed by aconitate hydratase: citB.
Step 3: Isocitrate <=> 2-Oxoglutarate. Isocitrate + NADP+ <=> Oxalosuccinate + NADPH + H+ (R01899, EC 1.1.1.42). Catalysed by isocitrate dehydrogenase: icd (BS34A_31760). Then: Oxalosuccinate <=> 2-Oxoglutarate + CO2 (R00268, EC 1.1.1.42). Catalysed by isocitrate dehydrogenase: icd. Alternatively: Isocitrate + NADP+ <=> 2-Oxoglutarate + CO2 + NADPH + H+ (R00267, EC 1.1.1.42). Catalysed by isocitrate dehydrogenase: icd.
Step 4: 2-Oxoglutarate + Enzyme N6-(lipoyl)lysine => [Dihydrolipoyllysine-residue succinyltransferase] S-succinyldihydrolipoyllysine. 2-Oxoglutarate + Thiamin diphosphate <=> 3-Carboxy-1-hydroxypropyl-ThPP + CO2 (R00621, EC 1.2.4.2). Catalysed by 2-oxoglutarate dehydrogenase E1 component: sucA (BS34A_21480). Then: 3-Carboxy-1-hydroxypropyl-ThPP + Enzyme N6-(lipoyl)lysine <=> [Dihydrolipoyllysine-residue succinyltransferase] S-succinyldihydrolipoyllysine + Thiamin diphosphate (R03316, EC 1.2.4.2). Catalysed by 2-oxoglutarate dehydrogenase E1 component: sucA. Alternatively: 2-Oxoglutarate + Enzyme N6-(lipoyl)lysine <=> [Dihydrolipoyllysine-residue succinyltransferase] S-succinyldihydrolipoyllysine + CO2 (R01700, EC 1.2.4.2). Catalysed by 2-oxoglutarate dehydrogenase E1 component: sucA.
Step 5: [Dihydrolipoyllysine-residue succinyltransferase] S-succinyldihydrolipoyllysine => Succinyl-CoA + Enzyme N6-(dihydrolipoyl)lysine. Succinyl-CoA + Enzyme N6-(dihydrolipoyl)lysine <=> CoA + [Dihydrolipoyllysine-residue succinyltransferase] S-succinyldihydrolipoyllysine (R02570, EC 2.3.1.61). Catalysed by 2-oxoglutarate dehydrogenase E2 component (dihydrolipoamide succinyltransferase): odhB (BS34A_21470).
Step 6: Enzyme N6-(dihydrolipoyl)lysine <=> Enzyme N6-(lipoyl)lysine. Enzyme N6-(dihydrolipoyl)lysine + NAD+ <=> Enzyme N6-(lipoyl)lysine + NADH + H+ (R07618, EC 1.8.1.4). Catalysed by dihydrolipoyl dehydrogenase: acoL (BS34A_09060), pdhD (BS34A_16210), lpdV (BS34A_26420).
Step 7: Succinyl-CoA <=> Succinate. ATP + Succinate + CoA <=> ADP + Orthophosphate + Succinyl-CoA (R00405, EC 6.2.1.5). Catalysed by succinyl-CoA synthetase alpha subunit: sucD (BS34A_17780); succinyl-CoA synthetase beta subunit: sucC (BS34A_17770).
Step 8: Succinate <=> Fumarate. Quinone + Succinate <=> Hydroquinone + Fumarate (R02164, EC 1.3.5.1). Catalysed by succinate dehydrogenase flavoprotein subunit: sdhA (BS34A_31030); succinate dehydrogenase iron-sulfur subunit: sdhB (BS34A_31020); succinate dehydrogenase cytochrome b subunit: sdhC (BS34A_31040).
Step 9: Fumarate <=> (S)-Malate. (S)-Malate <=> Fumarate + H2O (R01082, EC 4.2.1.2). Catalysed by fumarate hydratase, class II: fumC (BS34A_36040).
Step 10: (S)-Malate <=> Oxaloacetate. (S)-Malate + NAD+ <=> Oxaloacetate + NADH + H+ (R00342, EC 1.1.1.37). Catalysed by malate dehydrogenase: mdh (BS34A_31750).

Valine/isoleucine biosynthesis, pyruvate => valine / 2-oxobutanoate => isoleucine (module M00019, complete in this genome):
Step 1: Pyruvate <=> (S)-2-Acetolactate. (S)-2-Acetolactate + CO2 <=> 2 Pyruvate (R00226, EC 2.2.1.6). Catalysed by acetolactate synthase I/II/III large subunit: ilvB (BS34A_30880), alsS (BS34A_39140); acetolactate synthase I/III small subunit: ilvH (BS34A_30870).
Step 2: (S)-2-Acetolactate <=> 3-Hydroxy-3-methyl-2-oxobutanoic acid (R05071, EC 1.1.1.86). Catalysed by ketol-acid reductoisomerase: ilvC (BS34A_30860).
Step 3: 3-Hydroxy-3-methyl-2-oxobutanoic acid => (R)-2,3-Dihydroxy-3-methylbutanoate. (R)-2,3-Dihydroxy-3-methylbutanoate + NADP+ <=> 3-Hydroxy-3-methyl-2-oxobutanoic acid + NADPH + H+ (R04440, EC 1.1.1.86). Catalysed by ketol-acid reductoisomerase: ilvC.
Alternative to steps 2-3: (S)-2-Acetolactate => (R)-2,3-Dihydroxy-3-methylbutanoate. (R)-2,3-Dihydroxy-3-methylbutanoate + NADP+ <=> (S)-2-Acetolactate + NADPH + H+ (R04439, EC 1.1.1.86). Catalysed by ketol-acid reductoisomerase: ilvC.
Step 4: (R)-2,3-Dihydroxy-3-methylbutanoate <=> 3-Methyl-2-oxobutanoic acid. (R)-2,3-Dihydroxy-3-methylbutanoate <=> 3-Methyl-2-oxobutanoic acid + H2O (R04441, EC 4.2.1.9). Catalysed by dihydroxy-acid dehydratase: ilvD (BS34A_24110).
Step 5: 3-Methyl-2-oxobutanoic acid <=> L-Valine. L-Valine + 2-Oxoglutarate <=> 3-Methyl-2-oxobutanoic acid + L-Glutamate (R01214, EC 2.6.1.42). Catalysed by branched-chain amino acid aminotransferase: ybgE (BS34A_02930), ywaA (BS34A_41760).
Step 6: New starting compound: 2-Oxobutanoate <=> (S)-2-Aceto-2-hydroxybutanoate. Pyruvate + 2-Oxobutanoate <=> (S)-2-Aceto-2-hydroxybutanoate + CO2 (R08648, EC 2.2.1.6). Catalysed by acetolactate synthase I/II/III large subunit: ilvB, alsS; acetolactate synthase I/III small subunit: ilvH.
Step 7: (S)-2-Aceto-2-hydroxybutanoate <=> (R)-3-Hydroxy-3-methyl-2-oxopentanoate (R05069, EC 1.1.1.86). Catalysed by ketol-acid reductoisomerase: ilvC.
Step 8: (R)-3-Hydroxy-3-methyl-2-oxopentanoate => (R)-2,3-Dihydroxy-3-methylpentanoate. (R)-2,3-Dihydroxy-3-methylpentanoate + NADP+ <=> (R)-3-Hydroxy-3-methyl-2-oxopentanoate + NADPH + H+ (R05068, EC 1.1.1.86). Catalysed by ketol-acid reductoisomerase: ilvC.
Step 9: (R)-2,3-Dihydroxy-3-methylpentanoate <=> (S)-3-Methyl-2-oxopentanoic acid. (R)-2,3-Dihydroxy-3-methylpentanoate <=> (S)-3-Methyl-2-oxopentanoic acid + H2O (R05070, EC 4.2.1.9). Catalysed by dihydroxy-acid dehydratase: ilvD.
Step 10: (S)-3-Methyl-2-oxopentanoic acid <=> L-Isoleucine. L-Isoleucine + 2-Oxoglutarate <=> (S)-3-Methyl-2-oxopentanoic acid + L-Glutamate (R02199, EC 2.6.1.42). Catalysed by branched-chain amino acid aminotransferase: ybgE, ywaA.

Methionine salvage pathway (module M00034, complete in this genome):
Step 1: L-Methionine <=> S-Adenosyl-L-methionine. Orthophosphate + Diphosphate + S-Adenosyl-L-methionine <=> ATP + L-Methionine + H2O (R00177, EC 2.5.1.6). Catalysed by S-adenosylmethionine synthetase: metK (BS34A_33210).
Step 2: S-Adenosyl-L-methionine <=> S-Adenosylmethioninamine. S-Adenosyl-L-methionine + H+ <=> S-Adenosylmethioninamine + CO2 (R00178, EC 4.1.1.50). Catalysed by S-adenosylmethionine decarboxylase: speD (BS34A_31640).
Step 3: S-Adenosylmethioninamine <=> 5'-Methylthioadenosine. S-Adenosylmethioninamine + Putrescine <=> 5'-Methylthioadenosine + Spermidine (R01920, EC 2.5.1.16). Catalysed by spermidine synthase: speE (BS34A_40640).
Step 4: 5'-Methylthioadenosine <=> 5-Methylthio-D-ribose. 5'-Methylthioadenosine + H2O <=> Adenine + 5-Methylthio-D-ribose (R01401, EC 3.2.2.9). Catalysed by adenosylhomocysteine nucleosidase: mtn (BS34A_29750).
Step 5: 5-Methylthio-D-ribose <=> S-Methyl-5-thio-D-ribose 1-phosphate. ATP + 5-Methylthio-D-ribose <=> ADP + S-Methyl-5-thio-D-ribose 1-phosphate (R04143, EC 2.7.1.100). Catalysed by 5-methylthioribose kinase: mtnK (BS34A_15050).
Alternative to steps 4-5: 5'-Methylthioadenosine <=> S-Methyl-5-thio-D-ribose 1-phosphate. 5'-Methylthioadenosine + Orthophosphate <=> Adenine + S-Methyl-5-thio-D-ribose 1-phosphate (R01402, EC 2.4.2.28). Catalysed by purine-nucleoside/S-methyl-5'-thioadenosine phosphorylase / adenosine deaminase: ylmD (BS34A_17000).
Step 6: S-Methyl-5-thio-D-ribose 1-phosphate <=> S-Methyl-5-thio-D-ribulose 1-phosphate (R04420, EC 5.3.1.23). Catalysed by methylthioribose-1-phosphate isomerase: mtnA (BS34A_15040).
Step 7: S-Methyl-5-thio-D-ribulose 1-phosphate <=> 2,3-Diketo-5-methylthiopentyl-1-phosphate. S-Methyl-5-thio-D-ribulose 1-phosphate <=> 2,3-Diketo-5-methylthiopentyl-1-phosphate + H2O (R07392, EC 4.2.1.109). Catalysed by methylthioribulose-1-phosphate dehydratase: mtnB (BS34A_15120).
Step 8: 2,3-Diketo-5-methylthiopentyl-1-phosphate <=> 2-Hydroxy-3-keto-5-methylthiopentenyl-1-phosphate (R07393, EC 5.3.2.5). Catalysed by 2,3-diketo-5-methylthiopentyl-1-phosphate enolase: mtnW (BS34A_15100).
Step 9: 2-Hydroxy-3-keto-5-methylthiopentenyl-1-phosphate <=> 1,2-Dihydroxy-5-(methylthio)pent-1-en-3-one. 2-Hydroxy-3-keto-5-methylthiopentenyl-1-phosphate + H2O <=> 1,2-Dihydroxy-5-(methylthio)pent-1-en-3-one + Orthophosphate (R07394, EC 3.1.3.87). Catalysed by 2-hydroxy-3-keto-5-methylthiopentenyl-1-phosphate phosphatase: mtnX (BS34A_15110).
Step 10: 1,2-Dihydroxy-5-(methylthio)pent-1-en-3-one <=> 4-Methylthio-2-oxobutanoic acid. 1,2-Dihydroxy-5-(methylthio)pent-1-en-3-one + Oxygen <=> 4-Methylthio-2-oxobutanoic acid + Formate (R07364, EC 1.13.11.54). Catalysed by 1,2-dihydroxy-3-keto-5-methylthiopentene dioxygenase: mtnD (BS34A_15130).
Step 11: 4-Methylthio-2-oxobutanoic acid => L-Methionine. L-Glutamine + 4-Methylthio-2-oxobutanoic acid <=> 2-Oxoglutaramate + L-Methionine (R12507, EC 2.6.1.117). Catalysed by L-glutamine---4-(methylsulfanyl)-2-oxobutanoate aminotransferase: ykrV (BS34A_15080).

Glycolysis (Embden-Meyerhof pathway), glucose => pyruvate (module M00001, complete in this genome):
Step 1: alpha-D-Glucose <=> alpha-D-Glucose 6-phosphate. ATP + alpha-D-Glucose <=> ADP + alpha-D-Glucose 6-phosphate (R01786, EC 2.7.1.2). Catalysed by glucokinase: glcK (BS34A_27260).
Step 2: alpha-D-Glucose 6-phosphate <=> D-Fructose 6-phosphate. Reaction R13199 (pgi), as in step 9 of module M00004.
Step 3: D-Fructose 6-phosphate <=> D-Fructose 1,6-bisphosphate. ATP + D-Fructose 6-phosphate <=> ADP + D-Fructose 1,6-bisphosphate (R00756, EC 2.7.1.11). Catalysed by 6-phosphofructokinase 1: pfkA (BS34A_31820).
Step 4: D-Fructose 1,6-bisphosphate <=> Glycerone phosphate + D-Glyceraldehyde 3-phosphate (R01068, EC 4.1.2.13). Catalysed by fructose-bisphosphate aldolase, class II: fbaA (BS34A_40270).
Step 5: Glycerone phosphate <=> D-Glyceraldehyde 3-phosphate. D-Glyceraldehyde 3-phosphate <=> Glycerone phosphate (R01015, EC 5.3.1.1). Catalysed by triosephosphate isomerase (TIM): tpiA (BS34A_36990).
